iJO1366_updated_v1 (auz107/DS_Lab): Alternate Carbon Metabolism
Organism: Escherichia coli str. K-12 substr. MG1655
195 reactions and 178 genes.

reaction | equation | compartment | EC | gene rule | PMID
3-hydroxycinnamate hydroxylase | 3-hydroxycinnamic acid + H+ + Nicotinamide adenine dinucleotide - reduced + O2 => 2,3-dihydroxicinnamic acid + H2O + Nicotinamide adenine dinucleotide | cytoplasm | 1.14.13.127 | mhpA [b0347] | -
2,3-dihydroxycinnamate 1,2-dioxygenase | 2,3-dihydroxicinnamic acid + O2 => H+ + 2-hydroxy-6-ketononatrienedioate | cytoplasm | 1.13.11.16 | mhpB [b0348] | -
2-hydroxy-6-ketononotrienedioate hydrolase | H2O + 2-hydroxy-6-ketononatrienedioate => Fumarate + H+ + 2-Oxopent-4-enoate | cytoplasm | 3.7.1.14 | mhpC [b0349] | -
2-oxopent-4-enoate hydratase | H2O + 2-Oxopent-4-enoate => 4-Hydroxy-2-oxopentanoate | cytoplasm | 4.2.1.80 | mhpD [b0350] | -
4-hydroxy-2-oxopentanoate aldolase | 4-Hydroxy-2-oxopentanoate => Acetaldehyde + Pyruvate | cytoplasm | 4.1.2, 4.1.2.n4, 4.1.3.39 | mhpE [b0352] | -
aldehyde dehydrogenase (acetaldehyde, NAD) | Acetaldehyde + H2O + Nicotinamide adenine dinucleotide => Acetate + 2 H+ + Nicotinamide adenine dinucleotide - reduced | cytoplasm | 1.2.1.3 | puuC [b1300] | -
aldehyde dehydrogenase (acetaldehyde, NADP) | Acetaldehyde + H2O + Nicotinamide adenine dinucleotide phosphate => Acetate + 2 H+ + Nicotinamide adenine dinucleotide phosphate - reduced | cytoplasm | 1.2.1.4 | aldB [b3588] | -
2-dehydro-3-deoxy-6-phosphogalactonate aldolase | 2-Dehydro-3-deoxy-D-galactonate 6-phosphate <=> Glyceraldehyde 3-phosphate + Pyruvate | cytoplasm | 4.1.2.21 | dgoA [b4477] | -
Tagatose-bisphosphate aldolase | D-Tagatose 1,6-biphosphate <=> Dihydroxyacetone phosphate + Glyceraldehyde 3-phosphate | cytoplasm | 4.1.2.40 | (kbaZ [b3132] and kbaY [b3137]) or (gatZ [b2095] and gatY [b2096]) | -
L-fuculose 1-phosphate aldolase | L-Fuculose 1-phosphate <=> Dihydroxyacetone phosphate + L-Lactaldehyde | cytoplasm | 4.1.2.17 | ygbL [b2738] or fucA [b2800] | -
glycerol-3-phosphate dehydrogenase (NADP) | Glycerol 3-phosphate + Nicotinamide adenine dinucleotide phosphate <=> Dihydroxyacetone phosphate + H+ + Nicotinamide adenine dinucleotide phosphate - reduced | cytoplasm | 1.1.1.94 | gpsA [b3608] | -
Rhamnulose-1-phosphate aldolase | L-Rhamnulose 1-phosphate <=> Dihydroxyacetone phosphate + L-Lactaldehyde | cytoplasm | 4.1.2.19 | rhaD [b3902] | -
lactaldehyde dehydrogenase | H2O + L-Lactaldehyde + Nicotinamide adenine dinucleotide => 2 H+ + L-Lactate + Nicotinamide adenine dinucleotide - reduced | cytoplasm | 1.2.1.21 | aldA [b1415] | -
lacaldehyde reductase (S-propane-1,2-diol forming) | H+ + L-Lactaldehyde + Nicotinamide adenine dinucleotide - reduced <=> (S)-Propane-1,2-diol + Nicotinamide adenine dinucleotide | cytoplasm | 1.1.1.77 | fucO [b2799] | -
methylisocitrate lyase | methylisocitrate <=> Pyruvate + Succinate | cytoplasm | 4.1.3.30 | prpB [b0331] | -
Propanoyl-CoA: succinate CoA-transferase | Propanoyl-CoA + Succinate => Propionate (n-C3:0) + Succinyl-CoA | cytoplasm | 2.8.3.1 | scpC [b2920] | -
acetate-CoA ligase (ADP-forming) | ATP + Coenzyme A + Propionate (n-C3:0) => ADP + Phosphate + Propanoyl-CoA | cytoplasm | 6.2.1.13 | acs [b4069] | -
2-methylcitrate synthase | H2O + Oxaloacetate + Propanoyl-CoA => 2-Methylcitrate + Coenzyme A + H+ | cytoplasm | 4.1.3.31 | prpC [b0333] | -
2-methylcitrate dehydratase | 2-Methylcitrate => cis-2-Methylaconitate + H2O | cytoplasm | 4.2.1.79 | prpD [b0334] | -
2-methylisocitrate dehydratase | cis-2-Methylaconitate + H2O <=> methylisocitrate | cytoplasm | 4.2.1.99 | acnB [b0118] | -
Phosphate acetyltransferase | Phosphate + Propanoyl-CoA => Coenzyme A + Propanoyl phosphate | cytoplasm | 2.3.1.222, 2.3.1.8 | pta [b2297] | -
Propionate kinase | ADP + Propanoyl phosphate <=> ATP + Propionate (n-C3:0) | cytoplasm | 2.7.2.1 | tdcD [b3115] | -
Methylmalonyl-CoA mutase | Succinyl-CoA => (S)-Methylmalonyl-CoA | cytoplasm | 5.4.99.2 | scpA [b2917] | -
Methylmalonyl-CoA decarboxylase | H+ + (S)-Methylmalonyl-CoA => CO2 + Propanoyl-CoA | cytoplasm | 4.1.1.41 | scpB [b2919] | -
3-(3-hydroxy-phenyl)propionate hydroxylase | 3-(3-hydroxy-phenyl)propionate + H+ + Nicotinamide adenine dinucleotide - reduced + O2 => 3-(2,3-Dihydroxyphenyl)propanoate + H2O + Nicotinamide adenine dinucleotide | cytoplasm | 1.14.13.127 | mhpA [b0347] | -
2,3-dihydroxypheylpropionate 1,2-dioxygenase | 3-(2,3-Dihydroxyphenyl)propanoate + O2 => H+ + 2-Hydroxy-6-oxonona-2,4-diene-1,9-dioate | cytoplasm | 1.13.11.16 | mhpB [b0348] | -
2-hydroxy-6-ketonona-2,4-dienedioic acid hydrolase | H2O + 2-Hydroxy-6-oxonona-2,4-diene-1,9-dioate => H+ + 2-Oxopent-4-enoate + Succinate | cytoplasm | 3.7.1.14 | mhpC [b0349] | -
arabinose-5-phosphate isomerase | D-Ribulose 5-phosphate <=> D-Arabinose 5-phosphate | cytoplasm | 5.3.1.13 | kdsD [b3197] or gutQ [b2708] | -
alpha-amylase | 1,4-alpha-D-glucan => Maltohexaose | cytoplasm | - | amyA [b1927] | -
Amylomaltase (maltohexaose) | Maltose + Maltohexaose => D-Glucose + Maltoheptaose | cytoplasm | 2.4.1.25 | malQ [b3416] | -
D-glucose O-acetyltransferase | Acetyl-CoA + D-Glucose <=> 6-Acetyl-D-glucose + Coenzyme A | cytoplasm | 2.3.1.79 | maa [b0459] | -
xylose isomerase | D-Glucose <=> D-Fructose | cytoplasm | 5.3.1.5 | xylA [b3565] | -
hexokinase (D-fructose:ATP) | ATP + D-Fructose => ADP + D-Fructose 6-phosphate + H+ | cytoplasm | 2.7.1.1 | mak [b0394] | -
Allulose 6-phosphate epimerase | Allulose 6-phosphate <=> D-Fructose 6-phosphate | cytoplasm | 5.1.3, 5.1.3.- | alsE [b4085] | -
D-fructose 6-phosphate phosphatase | D-Fructose 6-phosphate + H2O => D-Fructose + Phosphate | cytoplasm | - | ybiV [b0822] | -
mannitol-1-phosphate 5-dehydrogenase | D-Mannitol 1-phosphate + Nicotinamide adenine dinucleotide <=> D-Fructose 6-phosphate + H+ + Nicotinamide adenine dinucleotide - reduced | cytoplasm | 1.1.1.17 | mtlD [b3600] | -
mannose-6-phosphate isomerase | D-Mannose 6-phosphate <=> D-Fructose 6-phosphate | cytoplasm | 5.3.1.8 | manA [b1613] | -
sorbitol-6-phosphate dehydrogenase | Nicotinamide adenine dinucleotide + D-Sorbitol 6-phosphate <=> D-Fructose 6-phosphate + H+ + Nicotinamide adenine dinucleotide - reduced | cytoplasm | 1.1.1.140 | srlD [b2705] | -
Maltodextrin glucosidase (maltoheptaose) | H2O + Maltoheptaose => D-Glucose + Maltohexaose | cytoplasm | 3.2.1.20 | malZ [b0403] | -
Maltodextrin glucosidase (maltohexaose) | H2O + Maltohexaose => D-Glucose + Maltopentaose | cytoplasm | 3.2.1.20 | malZ [b0403] | -
Amylomaltase (maltopentaose) | Maltose + Maltopentaose => D-Glucose + Maltohexaose | cytoplasm | 2.4.1.25 | malQ [b3416] | -
Maltodextrin phosphorylase (maltohexaose) | Maltohexaose + Phosphate <=> D-Glucose 1-phosphate + Maltopentaose | cytoplasm | 2.4.1.1 | malP [b3417] | -
Maltodextrin phosphorylase (maltopentaose) | Maltopentaose + Phosphate <=> D-Glucose 1-phosphate + Maltotetraose | cytoplasm | 2.4.1.1 | malP [b3417] | -
Maltodextrin phosphorylase (maltoheptaose) | Maltoheptaose + Phosphate <=> D-Glucose 1-phosphate + Maltohexaose | cytoplasm | 2.4.1.1 | malP [b3417] | -
phosphoglucomutase | D-Glucose 1-phosphate <=> D-Glucose 6-phosphate | cytoplasm | 5.4.2.2 | yqaB [b2690] or pgm [b0688] | -
Fructoselysine phosphate deglycase | fructoselysine Phosphate + H2O <=> D-Glucose 6-phosphate + L-Lysine | cytoplasm | - | frlB [b3371] | -
alpha,alpha-trehalose-phosphate synthase (UDP-forming) | D-Glucose 6-phosphate + UDPglucose => H+ + alpha,alpha'-Trehalose 6-phosphate + UDP | cytoplasm | 2.4.1.15 | otsA [b1896] | -
trehalose-6-phosphate hydrolase | H2O + alpha,alpha'-Trehalose 6-phosphate => D-Glucose 6-phosphate + D-Glucose | cytoplasm | 3.2.1.93 | treC [b4239] | -
trehalose-phosphatase | H2O + alpha,alpha'-Trehalose 6-phosphate => Phosphate + Trehalose | cytoplasm | 3.1.3.12 | otsB [b1897] | -
alpha,alpha-trehalase | H2O + Trehalose => 2 D-Glucose | cytoplasm | 3.2.1.28 | treF [b3519] | -
UDPglucose--hexose-1-phosphate uridylyltransferase | alpha-D-Galactose 1-phosphate + UDPglucose <=> D-Glucose 1-phosphate + UDPgalactose | cytoplasm | 2.7.7.12 | galT [b0758] | -
UDPglucose 4-epimerase | UDPglucose <=> UDPgalactose | cytoplasm | 5.1.3.2 | galE [b0759] | -
Amylomaltase (maltotetraose) | Maltose + Maltotetraose => D-Glucose + Maltopentaose | cytoplasm | 2.4.1.25 | malQ [b3416] | -
Maltodextrin glucosidase (maltopentaose) | H2O + Maltopentaose => D-Glucose + Maltotetraose | cytoplasm | 3.2.1.20, 3.2.1.74 | malZ [b0403] | -
Maltodextrin glucosidase (maltotetraose) | H2O + Maltotetraose => D-Glucose + Maltotriose | cytoplasm | - | malZ [b0403] | -
Amylomaltase (maltotriose) | Maltose + Maltotriose => D-Glucose + Maltotetraose | cytoplasm | 2.4.1.25 | malQ [b3416] | -
Maltodextrin glucosidase (maltotriose) | H2O + Maltotriose => D-Glucose + Maltose | cytoplasm | 3.2.1.20 | malZ [b0403] | -
maltose O-acetyltransferase | Acetyl-CoA + Maltose <=> Acetyl-maltose + Coenzyme A | cytoplasm | 2.3.1.79 | maa [b0459] | -
alpha-amylase (periplasm) | 1,4-alpha-D-glucan => Maltohexaose | periplasm | - | malS [b3571] | -
Arbutin 6-phosphate glucohydrolase | Arbutin 6-phosphate + H2O => D-Glucose 6-phosphate + Hydroquinone | cytoplasm | 3.2.1.86 | bglA [b2901] | -
N-acetylmuramate 6-phosphate hydrolase | N-acetylmuramate 6-phosphate + H2O => N-Acetyl-D-glucosamine 6-phosphate + D-Lactate | cytoplasm | 4.2.1.126 | murQ [b2428] | -
N-acetylglucosamine-6-phosphate deacetylase | N-Acetyl-D-glucosamine 6-phosphate + H2O => Acetate + D-Glucosamine 6-phosphate | cytoplasm | 3.5.1.25 | nagA [b0677] | -
glucosamine-6-phosphate deaminase | D-Glucosamine 6-phosphate + H2O => D-Fructose 6-phosphate + Ammonium | cytoplasm | 3.5.99.6 | nagB [b0678] | -
N-acetylmannosamine 6-phosphate epimerase | N-Acetyl-D-mannosamine 6-phosphate <=> N-Acetyl-D-glucosamine 6-phosphate | cytoplasm | 5.1.3.9 | nanE [b3223] | -
N-Acetylneuraminate lyase | N-Acetylneuraminate => N-Acetyl-D-mannosamine + Pyruvate | cytoplasm | 4.1.3.3 | nanA [b3225] | -
N-acetyl-D-mannosamine kinase | N-Acetyl-D-mannosamine + ATP => N-Acetyl-D-mannosamine 6-phosphate + ADP + H+ | cytoplasm | 2.7.1.60 | nanK [b3222] | -
adenosine hydrolase | Adenosine + H2O => Adenine + D-Ribose | cytoplasm | 3.2.2.8 | rihC [b0030] | -
ribokinase | ATP + D-Ribose => ADP + H+ + alpha-D-Ribose 5-phosphate | cytoplasm | 2.7.1.15 | rbsK [b3752] | -
phosphopentomutase | alpha-D-Ribose 1-phosphate <=> alpha-D-Ribose 5-phosphate | cytoplasm | 5.4.2.7 | yhfW [b3380] or deoB [b4383] | -
ribose 5-phosphate phosphatase | H2O + alpha-D-Ribose 5-phosphate => Phosphate + D-Ribose | cytoplasm | - | ybiV [b0822] | -
alcohol dehydrogenase (glycerol) | D-Glyceraldehyde + H+ + Nicotinamide adenine dinucleotide - reduced <=> Glycerol + Nicotinamide adenine dinucleotide | cytoplasm | 1.1.1.1 | frmA [b0356] | -
Glycerol dehydrogenase | Glycerol + Nicotinamide adenine dinucleotide => Dihydroxyacetone + H+ + Nicotinamide adenine dinucleotide - reduced | cytoplasm | 1.1.1.6 | gldA [b3945] | -
Dihydroxyacetone phosphotransferase | Dihydroxyacetone + Phosphoenolpyruvate => Dihydroxyacetone phosphate + Pyruvate | cytoplasm | 2.7.1.121 | dhaK [b1200] and dhaL [b1199] and dhaM [b1198] and ptsH [b2415] and ptsI [b2416] | -
glycerol kinase | ATP + Glycerol => ADP + Glycerol 3-phosphate + H+ | cytoplasm | 2.7.1.30 | glpK [b3926] | -
glycerol-3-phosphatase | Glycerol 3-phosphate + H2O => Glycerol + Phosphate | cytoplasm | 3.1.3.2, 3.1.3.21 | ybiV [b0822] | -
aldehyde dehydrogenase (phenylacetaldehyde, NAD) | H2O + Nicotinamide adenine dinucleotide + Phenylacetaldehyde <=> 2 H+ + Nicotinamide adenine dinucleotide - reduced + Phenylacetic acid | cytoplasm | 1.2.1.39 | feaB [b1385] | -
phenylacetate-CoA ligase | ATP + Coenzyme A + Phenylacetic acid => AMP + Phenylacetyl-CoA + Diphosphate | cytoplasm | 6.2.1.30 | paaK [b1398] | -
ring 1,2-phenylacetyl-CoA epoxidase (NADPH) | H+ + Nicotinamide adenine dinucleotide phosphate - reduced + O2 + Phenylacetyl-CoA => H2O + Nicotinamide adenine dinucleotide phosphate + Ring 1,2-epoxyphenylacetyl-CoA | cytoplasm | - | paaA [b1388] and paaB [b1389] and paaC [b1390] and paaD [b1391] and paaE [b1392] | -
ring 1,2-epoxyphenylacetyl-CoA isomerase (oxepin-CoA forming) | Ring 1,2-epoxyphenylacetyl-CoA <=> 2-oxepin-2(3H)-ylideneacetyl-CoA | cytoplasm | - | paaG [b1394] | -
oxepin-CoA hydrolase/ 3-oxo-5,6-dehydrosuberyl-CoA semialdehyde dehydrogenase (NADP+) | 2-oxepin-2(3H)-ylideneacetyl-CoA + 2 H2O + Nicotinamide adenine dinucleotide phosphate => 3-oxo-5,6-dehydrosuberyl-CoA + 2 H+ + Nicotinamide adenine dinucleotide phosphate - reduced | cytoplasm | - | paaZ [b1387] | -
3-oxo-5,6-dehydrosuberyl-CoA thiolase | 3-oxo-5,6-dehydrosuberyl-CoA + Coenzyme A => 2,3-dehydroadipyl-CoA + Acetyl-CoA | cytoplasm | 2.3.1.223 | paaG [b1394] and paaJ [b1397] | -
2,3-dehydroadipyl-CoA hydratase | 2,3-dehydroadipyl-CoA + H2O <=> (3S)-3-Hydroxyadipyl-CoA | cytoplasm | 4.2.1.17 | paaF [b1393] | -
3-hydroxyadipyl-CoA dehydrogenase (NAD+) | (3S)-3-Hydroxyadipyl-CoA + Nicotinamide adenine dinucleotide <=> H+ + Nicotinamide adenine dinucleotide - reduced + 3-Oxoadipyl-CoA | cytoplasm | 1.1.1.157, 1.1.1.35 | paaH [b1395] | -
3-oxoadipyl-CoA thiolase | Coenzyme A + 3-Oxoadipyl-CoA => Acetyl-CoA + Succinyl-CoA | cytoplasm | 2.3.1.16, 2.3.1.174 | paaJ [b1397] | -
acetyl-CoA:acetoacetyl-CoA transferase | Acetoacetate + Acetyl-CoA => Acetoacetyl-CoA + Acetate | cytoplasm | 2.8.3.8, 2.8.3.9 | atoD [b2221] and atoA [b2222] | -
Acetyl-CoA:butyrate-CoA transferase | Acetyl-CoA + Butyrate (n-C4:0) => Acetate + Butanoyl-CoA | cytoplasm | 2.8.3.8 | atoD [b2221] and atoA [b2222] | -
Acetyl-CoA:hexanoate-CoA transferase | Acetyl-CoA + Hexanoate (n-C6:0) => Acetate + Hexanoyl-CoA (n-C6:0CoA) | cytoplasm | 2.8.3.8 | atoD [b2221] and atoA [b2222] | -
aldehyde dehydrogenase (propanal, NADP) | H2O + Nicotinamide adenine dinucleotide phosphate + Propanal => 2 H+ + Nicotinamide adenine dinucleotide phosphate - reduced + Propionate (n-C3:0) | cytoplasm | - | aldB [b3588] | -
aldehyde dehydrogenase (butanal, NAD) | Butanal + H2O + Nicotinamide adenine dinucleotide => Butyrate (n-C4:0) + 2 H+ + Nicotinamide adenine dinucleotide - reduced | cytoplasm | - | - | -
Allose kinase | D-Allose + ATP => ADP + D-Allose 6-phosphate + H+ | cytoplasm | 2.7.1.55 | alsK [b4084] | -
Allose 6-phosphate isomerase | D-Allose 6-phosphate <=> Allulose 6-phosphate | cytoplasm | 5.3.1.6 | rpiB [b4090] | -
allantoate amidohydrolase | Allantoate + 2 H+ + 2 H2O => CO2 + 2 Ammonium + (-)-Ureidoglycolate | cytoplasm | 3.5.3.9 | allC [b0516] | -
ureidoglycolate dehydrogenase | Nicotinamide adenine dinucleotide + (-)-Ureidoglycolate => H+ + Nicotinamide adenine dinucleotide - reduced + Oxalureate | cytoplasm | 1.1.1.154 | allD [b0517] | -
altronate hydrolase | D-Altronate => 2-Dehydro-3-deoxy-D-gluconate + H2O | cytoplasm | 4.2.1.7 | uxaA [b3091] | -
2-dehydro-3-deoxygluconokinase | 2-Dehydro-3-deoxy-D-gluconate + ATP => 2-Dehydro-3-deoxy-D-gluconate 6-phosphate + ADP + H+ | cytoplasm | 2.7.1.45 | kdgK [b3526] | -
L-arabinose isomerase | L-Arabinose <=> L-Ribulose | cytoplasm | 5.3.1.4 | araA [b0062] | -
L-ribulokinase (L-ribulose) | ATP + L-Ribulose => ADP + H+ + L-Ribulose 5-phosphate | cytoplasm | 2.7.1.16 | araB [b0063] | -
L-ribulose-phosphate 4-epimerase | L-Ribulose 5-phosphate <=> D-Xylulose 5-phosphate | cytoplasm | 5.1.3.4 | ulaF [b4198] or sgbE [b3583] or araD [b0061] | -
L-ascorbate 6-phosphate lactonase | L-ascorbate-6-phosphate + H2O => 3-keto-L-gulonate-6-phosphate + H+ | cytoplasm | 3.1.1, 3.1.1.- | ulaG [b4192] | -
3-keto-L-gulonate 6-phosphate decarboxylase | 3-keto-L-gulonate-6-phosphate + H+ => CO2 + L-Xylulose 5-phosphate | cytoplasm | 4.1.1.85 | ulaD [b4196] or sgbH [b3581] | -
L-xylulose 5-phosphate 3-epimerase | L-Xylulose 5-phosphate => L-Ribulose 5-phosphate | cytoplasm | 5.-.-.-, 5.1.3.22 | ulaE [b4197] | -
Cinnamate dioxygenase | trans-Cinnamate + H+ + Nicotinamide adenine dinucleotide - reduced + O2 => cis-3-(3-carboxyethenyl)-3,5-cyclohexadiene-1,2-diol + Nicotinamide adenine dinucleotide | cytoplasm | 1.14.12.19 | hcaE [b2538] and hcaF [b2539] and hcaC [b2540] and hcaD [b2542] | -
2,3-dihydroxycinnamate dehydrogenase | cis-3-(3-carboxyethenyl)-3,5-cyclohexadiene-1,2-diol + Nicotinamide adenine dinucleotide => 2,3-dihydroxicinnamic acid + H+ + Nicotinamide adenine dinucleotide - reduced | cytoplasm | 1.3.1.87 | hcaB [b2541] | -
Cytidine hydrolase | Cytidine + H2O => Cytosine + D-Ribose | cytoplasm | 3.2.2.8 | rihB [b2162] or rihA [b0651] or rihC [b0030] | -
2,3-diaminopropionate amonnia lyase | 2,3-diaminopropionate + H2O => 2 Ammonium + Pyruvate | cytoplasm | 4.3.1.15 | ygeX [b2871] | -
diacetylchitobiose-6-phosphate hydrolase | diacetylchitobiose-6-phosphate + H2O => N-Acetyl-D-glucosamine + N-Acetyl-D-glucosamine 6-phosphate | cytoplasm | - | chbF [b1734] | -
dihydropteridine reductase | 6,7-Dihydropteridine + 3 H+ + Nicotinamide adenine dinucleotide phosphate - reduced <=> Nicotinamide adenine dinucleotide phosphate + 5,6,7,8-tetrahydropteridine | cytoplasm | 1.5.1.34 | nfsB [b0578] | - Closed in the default model.
dihydropteridine reductase (NADH) | 6,7-Dihydropteridine + 3 H+ + Nicotinamide adenine dinucleotide - reduced <=> Nicotinamide adenine dinucleotide + 5,6,7,8-tetrahydropteridine | cytoplasm | 1.5.1.34 | nfsB [b0578] | - Closed in the default model.
2,5-diketo-D-gluconate reductase | 2,5-diketo-D-gluconate + H+ + Nicotinamide adenine dinucleotide phosphate - reduced => 2-Dehydro-L-gulonate + Nicotinamide adenine dinucleotide phosphate | cytoplasm | - | dkgB [b0207] or dkgA [b3012] | -
2-Dehydro-L-gulonate reductase to gluconate (NADH) | 2-Dehydro-L-gulonate + H+ + Nicotinamide adenine dinucleotide - reduced => D-Gluconate + Nicotinamide adenine dinucleotide | cytoplasm | - | ghrB [b3553] | -
5-dehydro-D-gluconate reductase | 5-Dehydro-D-gluconate + H+ + Nicotinamide adenine dinucleotide phosphate - reduced <=> D-Gluconate + Nicotinamide adenine dinucleotide phosphate | cytoplasm | 1.1.1.69 | idnO [b4266] | -
gluconokinase | ATP + D-Gluconate => 6-Phospho-D-gluconate + ADP + H+ | cytoplasm | 2.7.1.12 | idnK [b4268] or gntK [b3437] | -
2-Dehydro-L-gulonate reductase to gluconate (NADPH) | 2-Dehydro-L-gulonate + H+ + Nicotinamide adenine dinucleotide phosphate - reduced => D-Gluconate + Nicotinamide adenine dinucleotide phosphate | cytoplasm | 1.1.1.215 | ghrB [b3553] | -
2-dehydro-L-gulonate reductase (NADH) | 2-Dehydro-L-gulonate + H+ + Nicotinamide adenine dinucleotide - reduced => L-Idonate + Nicotinamide adenine dinucleotide | cytoplasm | - | ghrB [b3553] | -
L-idonate 5-dehydrogenase | 5-Dehydro-D-gluconate + H+ + Nicotinamide adenine dinucleotide - reduced <=> L-Idonate + Nicotinamide adenine dinucleotide | cytoplasm | 1.1.1.264, 1.1.1.366 | idnD [b4267] | -
2-dehydro-L-gulonate reductase (NADPH) | 2-Dehydro-L-gulonate + H+ + Nicotinamide adenine dinucleotide phosphate - reduced => L-Idonate + Nicotinamide adenine dinucleotide phosphate | cytoplasm | - | ghrB [b3553] | -
2,5-diketo-D-gluconate reductase (NADH) | 2,5-diketo-D-gluconate + H+ + Nicotinamide adenine dinucleotide - reduced => 5-Dehydro-D-gluconate + Nicotinamide adenine dinucleotide | cytoplasm | - | ghrB [b3553] | -
L-indonate 5-dehydrogenase (NADP) | 5-Dehydro-D-gluconate + H+ + Nicotinamide adenine dinucleotide phosphate - reduced => L-Idonate + Nicotinamide adenine dinucleotide phosphate | cytoplasm | 1.1.1.264 | idnD [b4267] | -
2,5-diketo-D-gluconate reductase (NADPH) | 2,5-diketo-D-gluconate + H+ + Nicotinamide adenine dinucleotide phosphate - reduced => 5-Dehydro-D-gluconate + Nicotinamide adenine dinucleotide phosphate | cytoplasm | 1.1.1, 1.1.1.215 | ghrB [b3553] | -
2,3 dioxo-L-gulonate reductase | 2,3-Dioxo-L-gulonate + H+ + Nicotinamide adenine dinucleotide - reduced => 3-Dehydro-L-gulonate + Nicotinamide adenine dinucleotide | cytoplasm | 1.1.1.130 | yiaK [b3575] | -
3-keto-L-gulonate kinase | 3-Dehydro-L-gulonate + ATP => 3-keto-L-gulonate-6-phosphate + ADP + H+ | cytoplasm | 2.7.1.53 | lyxK [b3580] | -
D(-)-tartrate dehydratase | D-tartrate => H2O + Oxaloacetate | cytoplasm | 4.2.1.81 | fumB [b4122] | -
L-fucose isomerase | L-Fucose <=> L-fuculose | cytoplasm | 5.3.1.25 | fucI [b2802] | -
L-fuculokinase | ATP + L-fuculose => ADP + L-Fuculose 1-phosphate + H+ | cytoplasm | 2.7.1.51 | fucK [b2803] | -
beta-fructofuranosidase | H2O + Sucrose 6-phosphate => D-Fructose + D-Glucose 6-phosphate | cytoplasm | 3.2.1.26 | - | -
fructose-1-phosphate kinase | ATP + D-Fructose 1-phosphate => ADP + D-Fructose 1,6-bisphosphate + H+ | cytoplasm | 2.7.1.56 | fruK [b2168] | -
fructoselysine 3-epimerase | psicoselysine <=> fructoselysine | cytoplasm | - | frlC [b4474] | -
Fructoselysine Kinase | ATP + fructoselysine => ADP + fructoselysine Phosphate + H+ | cytoplasm | - | frlD [b3374] | -
glycerol-2-phosphate phosphatase | Glycerol 2-phosphate + H2O => Glycerol + Phosphate | cytoplasm | 3.1.3.19 | suhB [b2533] | -
glycerol 2-phosphate phosphatase (periplasmic) | Glycerol 2-phosphate + H2O => Glycerol + Phosphate | periplasm | 3.1.3.19 | aphA [b4055] | -
galactarate dehydratase | D-Galactarate => 5-Dehydro-4-deoxy-D-glucarate + H2O | cytoplasm | 4.2.1.42 | garD [b3128] | -
5-dehydro-4-deoxyglucarate aldolase | 5-Dehydro-4-deoxy-D-glucarate => 2-Hydroxy-3-oxopropanoate + Pyruvate | cytoplasm | 4.1.2.20 | garL [b3126] | -
hydroxypyruvate isomerase | Hydroxypyruvate <=> 2-Hydroxy-3-oxopropanoate | cytoplasm | 5.3.1.22 | hyi [b0508] | -
tartronate semialdehyde reductase | 2-Hydroxy-3-oxopropanoate + H+ + Nicotinamide adenine dinucleotide - reduced <=> (R)-Glycerate + Nicotinamide adenine dinucleotide | cytoplasm | 1.1.1.60 | glxR [b0509] or garR [b3125] | -
L-galactonate oxidoreductase | L-Galactonate + Nicotinamide adenine dinucleotide => H+ + Nicotinamide adenine dinucleotide - reduced + D-Tagaturonate | cytoplasm | 1.1.1. | lgoD [b4358] | -
glucuronate isomerase (D-galacturonate) | D-Galacturonate <=> D-Tagaturonate | cytoplasm | 5.3.1.12 | uxaC [b3092] | -
tagaturonate reductase | D-Altronate + Nicotinamide adenine dinucleotide <=> H+ + Nicotinamide adenine dinucleotide - reduced + D-Tagaturonate | cytoplasm | 1.1.1.58 | uxaB [b1521] | -
galactonate dehydratase | D-Galactonate => 2-Dehydro-3-deoxy-D-galactonate + H2O | cytoplasm | 4.2.1.6 | dgoD [b4478] | -
2-dehydro-3-deoxygalactonokinase | 2-Dehydro-3-deoxy-D-galactonate + ATP => 2-Dehydro-3-deoxy-D-galactonate 6-phosphate + ADP + H+ | cytoplasm | 2.7.1.58 | dgoK [b3693] | -
aldose-1-epimerase | beta D-Galactose => D-Galactose | periplasm | 5.1.3.3 | galM [b0756] | -
a-galactosidase (melibiose) | H2O + Melibiose => D-Galactose + D-Glucose | cytoplasm | 3.2.1.22 | melA [b4119] | -
galactokinase | ATP + D-Galactose <=> ADP + alpha-D-Galactose 1-phosphate + H+ | cytoplasm | 2.7.1.6 | wcaK [b2045] or galK [b0757] | -
glucarate dehydratase | D-Glucarate => 5-Dehydro-4-deoxy-D-glucarate + H2O | cytoplasm | 4.2.1.40 | gudX [b2788] or gudD [b2787] | -
Galactitol-1-phosphate dehydrogenase | Galactitol 1-phosphate + Nicotinamide adenine dinucleotide <=> H+ + Nicotinamide adenine dinucleotide - reduced + D-Tagatose 6-phosphate | cytoplasm | 1.1.1.251, 1.1.1. | gatD [b2091] | -
Phosphofructokinase | ATP + D-Tagatose 6-phosphate => ADP + H+ + D-Tagatose 1,6-biphosphate | cytoplasm | 2.7.1.11 | pfkA [b3916] | -
glucuronate isomerase (D-glucuronate) | D-Glucuronate <=> D-Fructuronate | cytoplasm | 5.3.1.12 | uxaC [b3092] | -
Mannonate oxidoreductase | D-Mannonate + Nicotinamide adenine dinucleotide <=> D-Fructuronate + H+ + Nicotinamide adenine dinucleotide - reduced | cytoplasm | 1.1.1.57 | uxuB [b4323] | -
Hydroxypyruvate reductase (NADH) | H+ + Hydroxypyruvate + Nicotinamide adenine dinucleotide - reduced => (R)-Glycerate + Nicotinamide adenine dinucleotide | cytoplasm | 1.1.1.26, 1.1.1.29, 1.1.1.81 | ghrA [b1033] or ghrB [b3553] | -
Hydroxypyruvate reductase (NADPH) | H+ + Hydroxypyruvate + Nicotinamide adenine dinucleotide phosphate - reduced => (R)-Glycerate + Nicotinamide adenine dinucleotide phosphate | cytoplasm | 1.1.1, 1.1.1.79, 1.1.1.81 | ghrA [b1033] or ghrB [b3553] | -
b-galactosidase | H2O + Lactose => D-Galactose + D-Glucose | cytoplasm | 3.2.1.23 | lacZ [b0344] | -
b-galactosidase | H2O + Lactose => D-Galactose + D-Glucose | periplasm | 3.2.1.108 | bglX [b2132] | -
Lyxose isomerase | L-Lyxose => L-Xylulose | cytoplasm | 5.3.1.- | rhaA [b3903] | -
L-xylulokinase | ATP + L-Xylulose => ADP + H+ + L-Xylulose 5-phosphate | cytoplasm | 2.7.1.53 | araB [b0063] or lyxK [b3580] | -
malate decarboxylating oxidoreductase (decarboxylating) | D-Malate + Nicotinamide adenine dinucleotide => CO2 + Nicotinamide adenine dinucleotide - reduced + Pyruvate | cytoplasm | 1.1.1.83 | dmlA [b1800] | -
2-O-alpha-mannosyl-6-phosphate-D-glycerate hydrolase | H2O + 2(alpha-D-Mannosyl-6-phosphate)-D-glycerate => (R)-Glycerate + D-Mannose 6-phosphate | cytoplasm | 3.2.1.170 | mngB [b0732] | -
mannose 6-phosphate phosphatase | H2O + D-Mannose 6-phosphate => D-Mannose + Phosphate | cytoplasm | - | ybiV [b0822] | -
hexokinase (D-mannose:ATP) | ATP + D-Mannose => ADP + H+ + D-Mannose 6-phosphate | cytoplasm | 2.7.1.7 | - | -
phosphomannomutase | D-Mannose 1-phosphate <=> D-Mannose 6-phosphate | cytoplasm | 5.4.2.8 | cpsG [b2048] | -
D-mannonate hydrolyase | D-Mannonate => 2-Dehydro-3-deoxy-D-gluconate + H2O | cytoplasm | 4.2.1.8 | uxuA [b4322] | -
2-Oxobutanoate formate lyase | 2-Oxobutanoate + Coenzyme A => Formate + Propanoyl-CoA | cytoplasm | 2.3.1, 2.3.1.54 | ((pflA [b0902] and pflB [b0903]) and grcA [b2579]) or (pflA [b0902] and pflB [b0903]) or (pflA [b0902] and tdcE [b3114]) | -
Formyl-CoA Transferase | Formyl-CoA + Oxalate <=> Formate + Oxalyl-CoA | cytoplasm | 2.8.3.16 | frc [b2374] | -
Oxalyl-CoA decarboxylase | H+ + Oxalyl-CoA => CO2 + Formyl-CoA | cytoplasm | 4.1.1.8 | oxc [b2373] | -
Phosphoglycolate phosphatase | 2-Phosphoglycolate + H2O => Glycolate + Phosphate | cytoplasm | 3.1.3.18 | gph [b3385] | -
Glycolate oxidase | Glycolate + Ubiquinone-8 => Glyoxylate + Ubiquinol-8 | cytoplasm | - | glcD [b2979] and glcF [b4467] and glcE [b4468] | -
Glycolate oxidase | Glycolate + Menaquinone 8 => Glyoxylate + Menaquinol 8 | cytoplasm | - | glcD [b2979] and glcF [b4467] and glcE [b4468] | -
Glycolate oxidase | 2-Demethylmenaquinone 8 + Glycolate => 2-Demethylmenaquinol 8 + Glyoxylate | cytoplasm | - | glcD [b2979] and glcF [b4467] and glcE [b4468] | -
Phytase (periplasm) | 6 H2O + myo-Inositol hexakisphosphate => myo-Inositol + 6 Phosphate | periplasm | - | appA [b0980] | -
phosphopentomutase 2 (deoxyribose) | 2-Deoxy-D-ribose 1-phosphate <=> 2-Deoxy-D-ribose 5-phosphate | cytoplasm | 5.4.2.7 | deoB [b4383] | -
deoxyribose-phosphate aldolase | 2-Deoxy-D-ribose 5-phosphate => Acetaldehyde + Glyceraldehyde 3-phosphate | cytoplasm | 4.1.2.4 | deoC [b4381] | -
Phenylpropanoate Dioxygenase | H+ + Nicotinamide adenine dinucleotide - reduced + O2 + Phenylpropanoate => cis-3-(3-carboxyethyl)-3,5-cyclohexadiene-1,2-diol + Nicotinamide adenine dinucleotide | cytoplasm | 1.14.12.19 | hcaE [b2538] and hcaF [b2539] and hcaC [b2540] and hcaD [b2542] | -
2,3-dihydroxyphenylpropionate dehydrogenase | cis-3-(3-carboxyethyl)-3,5-cyclohexadiene-1,2-diol + Nicotinamide adenine dinucleotide => 3-(2,3-Dihydroxyphenyl)propanoate + H+ + Nicotinamide adenine dinucleotide - reduced | cytoplasm | 1.3.1.87 | hcaB [b2541] | -
ribose 1-phosphokinase | ATP + alpha-D-Ribose 1-phosphate => ADP + H+ + D-Ribose 1,5-bisphosphate | cytoplasm | - | - | -
ribose-1,5-bisphosphokinase | ATP + D-Ribose 1,5-bisphosphate => ADP + 5-Phospho-alpha-D-ribose 1-diphosphate | cytoplasm | 2.7.4.23 | phnN [b4094] | -
ribose 5-phosphate phosphatase | H2O + alpha-D-Ribose 5-phosphate => Phosphate + D-Ribose | periplasm | - | aphA [b4055] | -
L-rhamnose isomerase | L-Rhamnose <=> L-Rhamnulose | cytoplasm | 5.3.1.14 | rhaA [b3903] | -
rhamnulokinase | ATP + L-Rhamnulose => ADP + H+ + L-Rhamnulose 1-phosphate | cytoplasm | 2.7.1.5 | rhaB [b3904] | -
L(+)-tartrate dehydratase | L-tartrate => H2O + Oxaloacetate | cytoplasm | 4.2.1.32 | ttdA [b3061] and ttdB [b3062] | -
Taurine dioxygenase | 2-Oxoglutarate + O2 + Taurine => Aminoacetaldehyde + CO2 + H+ + Sulfite + Succinate | cytoplasm | 1.14.11.17 | tauD [b0368] | -
alpha,alpha-trehalase (periplasm) | H2O + Trehalose => 2 D-Glucose | periplasm | 3.2.1.28 | treA [b1197] | -
UDP-N-acetyl-D-galactosamine pyrophosphohydrolase (periplasm) | H2O + UDP-N-acetyl-D-galactosamine => N-Acetyl-D-galactosamine 1-phosphate + 2 H+ + UMP | periplasm | 3.6.1.45 | ushA [b0480] | -
N-acetyl-D-galactosamine 1-phosphatase (periplasm) | N-Acetyl-D-galactosamine 1-phosphate + H2O => N-Acetyl-D-galactosamine + Phosphate | periplasm | 3.1.3.10 | - | -
UDP-N-acetyl-D-glucosamine pyrophosphohydrolase (periplasm) | H2O + UDP-N-acetyl-D-glucosamine => N-Acetyl-D-glucosamine 1-phosphate + 2 H+ + UMP | periplasm | 3.6.1.45 | ushA [b0480] | -
N-acetyl-D-glucosamine 1-phosphatase (periplasm) | N-Acetyl-D-glucosamine 1-phosphate + H2O => N-Acetyl-D-glucosamine + Phosphate | periplasm | 3.1.3.10 | - | -
UDPgalactose pyrophosphohydrolase | H2O + UDPgalactose => alpha-D-Galactose 1-phosphate + 2 H+ + UMP | periplasm | 3.6.1.45 | ushA [b0480] | -
D-galactose 1-phosphatase | alpha-D-Galactose 1-phosphate + H2O => D-Galactose + Phosphate | periplasm | 3.1.3.10 | agp [b1002] | -
UDPglucose pyrophosphohydrolase | H2O + UDPglucose => D-Glucose 1-phosphate + 2 H+ + UMP | periplasm | 3.6.1.45 | ushA [b0480] | -
UDP-D-glucuronate pyrophosphohydrolase (periplasm) | H2O + UDP-D-glucuronate => D-Glucuronate 1-phosphate + 2 H+ + UMP | periplasm | 3.6.1.45 | ushA [b0480] | -
Glucuronate 1-phosphate phosphatase (periplasm) | D-Glucuronate 1-phosphate + H2O => D-Glucuronate + Phosphate | periplasm | - | - | -
Uridine hydrolase | H2O + Uridine => D-Ribose + Uracil | cytoplasm | 3.2.2.8 | rihB [b2162] or rihA [b0651] or rihC [b0030] | -
xylose isomerase | D-Xylose <=> D-Xylulose | cytoplasm | 5.3.1.5 | xylA [b3565] | -
xylulokinase | ATP + D-Xylulose => ADP + H+ + D-Xylulose 5-phosphate | cytoplasm | 2.7.1.17 | araB [b0063] or xylB [b3564] | -
gamma-glutamyl-gamma aminobutyric acid dehydrogenase | gamma-glutamyl-gamma-butyraldehyde + H2O + Nicotinamide adenine dinucleotide phosphate <=> gamma-glutamyl-gamma aminobutyric acid + 2 H+ + Nicotinamide adenine dinucleotide phosphate - reduced | cytoplasm | 1.2.1.- | puuC [b1300] | -
gamma-glutamyl-gamma-aminobutyric acid hydrolase | gamma-glutamyl-gamma aminobutyric acid + H2O => 4-Aminobutanoate + L-Glutamate | cytoplasm | 3.5.1.94 | puuD [b1298] | -
gamma glutamyl putrescine synthase | ATP + L-Glutamate + Putrescine => ADP + gamma-glutamyl-putrescine + H+ + Phosphate | cytoplasm | 6.3.1.11 | puuA [b1297] | -
gamma glutamyl putrescine oxidase | gamma-glutamyl-putrescine + H2O + O2 => gamma-glutamyl-gamma-butyraldehyde + Hydrogen peroxide + Ammonium | cytoplasm | - | puuB [b1301] | -

Genes: ghrB, mhpA, lyxK, paaJ, idnO, kdsD, gutQ, amyA, malS, bglA, atoD, atoA, acs, murQ, nanA, rihC, nagA, frmA, feaB, puuC, aldB, alsK, rpiB, allC, alsE, uxaA, malQ, nanE, nanK, araA, ulaG, hcaE, hcaF, hcaC, hcaD, rihB, rihA, ygeX, chbF, dgoK, kdgK, dgoA, paaF, dhaK, dhaL, dhaM, ptsH, ptsI, hcaB, mhpB, nfsB, dkgB, dkgA, yiaK, deoC, fumB, ybiV, fucI, fucK, ygbL, fucA, frc, fruK, frlB, frlC, frlD, suhB, aphA, gpsA, nagB, agp, garD, lgoD, dgoD, wcaK, galK, galM, melA, puuD, puuB, puuA, maa, garL, gudX, gudD, gatD, gldA, glcD, glcF, glcE, glpK, idnK, gntK, uxaC, paaH, mak, mhpC, mhpE, hyi, ghrA, idnD, ulaD, sgbH, lacZ, bglX, aldA, fucO, rhaA, mtlD, dmlA, manA, uxuB, mngB, prpD, prpB, prpC, acnB, malZ, malP, scpB, scpA, uxuA, pflA, pflB, grcA, tdcE, mhpD, oxc, paaZ, paaG, paaA, paaB, paaC, paaD, paaE, paaK, pfkA, gph, yqaB, pgm, appA, cpsG, tdcD, scpC, yhfW, deoB, pta, phnN, rbsK, araB, ulaF, sgbE, araD, rhaB, rhaD, srlD, uxaB, ttdA, ttdB, tauD, kbaZ, kbaY, gatZ, gatY, treC, otsB, otsA, treF, treA, glxR, garR, ushA, galE, galT, allD, ulaE, xylA, xylB